One subsystem of Model Exported from COBRA Toolbox (segrelab/Prochlorococcus_Model), a genome-scale metabolic model of Prochlorococcus marinus subsp. pastoris str. CCMP1986: 12 reactions and 7 genes.

- H2O + Thiamine => H+ + 4-Amino-5-hydroxymethyl-2-methylpyrimidine + 5-(2-Hydroxyethyl)-4-methylthiazole in the cytoplasm. Thiamin hydrolase, encoded by COBRAProtein143.
- ATP + 4-Amino-5-hydroxymethyl-2-methylpyrimidine => ADP + 4-Amino-2-methyl-5-phosphomethylpyrimidine in the cytoplasm. ATP:4-amino-5-hydroxymethyl-2-methylpyrimidine 5-phosphotransferase, encoded by COBRAProtein431 and COBRAProtein144.
- ATP + 4-Amino-2-methyl-5-phosphomethylpyrimidine => ADP + 2-Methyl-4-amino-5-hydroxymethylpyrimidine diphosphate in the cytoplasm. ATP:4-amino-2-methyl-5-phosphomethylpyrimidine phosphotransferase, encoded by COBRAProtein431 and COBRAProtein144 and COBRAProtein144.
- H+ + 4-Methyl-5-(2-phosphoethyl)-thiazole + 2-Methyl-4-amino-5-hydroxymethylpyrimidine diphosphate => Diphosphate + Thiamin monophosphate in the cytoplasm. 2-methyl-4-amino-5-hydroxymethylpyrimidine-diphosphate:4-methyl-5-(2-phosphoethyl)-thiazole 2-methyl-4-aminopyridine-5-methenyltransferase, encoded by COBRAProtein431 and COBRAProtein144 and COBRAProtein144.
- Orthophosphate + Thiamin monophosphate => H2O + Thiamin diphosphate in the cytoplasm. Thiamin diphosphate phosphohydrolase, encoded by COBRAProtein8.
- ATP + Thiamin monophosphate => ADP + Thiamin diphosphate in the cytoplasm. ATP:thiamin-phosphate phosphotransferase, encoded by COBRAProtein8.
- Orthophosphate + Thiamine <=> H2O + Thiamin monophosphate in the cytoplasm. thiamin monophosphate phosphohydrolase, no gene assigned.
- ATP + 5-(2-Hydroxyethyl)-4-methylthiazole => ADP + 4-Methyl-5-(2-phosphoethyl)-thiazole in the cytoplasm. ATP:4-methyl-5-(2-hydroxyethyl)-thiazole 2-phosphotransferase, encoded by COBRAProtein431.
- Aminoimidazole ribotide => 4-Amino-5-hydroxymethyl-2-methylpyrimidine in the cytoplasm. unclear reaction, multi-step reaction, encoded by COBRAProtein526.
- Oxygen + Glycine => Hydrogen peroxide + Iminoglycine in the cytoplasm. glycine:oxygen oxidoreductase, encoded by COBRAProtein15.
- L-Tyrosine + Iminoglycine => 4-Methyl-5-(2-phosphoethyl)-thiazole in the cytoplasm. unclear reaction, encoded by COBRAProtein543.
- H2O + Iminoglycine => Ammonia + Glyoxylate in the cytoplasm. Spontaneous reaction, no gene assigned.

Subsystem: Thiamine metabolism